One subsystem of SRR9220337.asm1 (Gibbons-Lab/2021_microbiome_course_data), a genome-scale metabolic model of an organism or community that the file does not name: 8 reactions and 7 genes.
The model file names no subsystems; reactions are grouped by the subsystem or pathway that their identifiers have in BiGG, VMH, KEGG or MetaCyc, so a group may be only a fragment of its pathway.

1. Alkaline phosphatase
   Dihydroxyacetone phosphate + H2O → Dihydroxyacetone + Phosphate  (cytosol)
   Genes: k141_578_11

2. Glycerate kinase
   ATP + (R)-Glycerate → 3-Phospho-D-glycerate + ADP + H+  (cytosol)
   Genes: k141_134_4 or k141_196_18

3. Glycerophosphodiester phosphodiesterase (Glycerophosphocholine)
   Sn-Glycero-3-phosphocholine + H2O → Choline + Glycerol 3-phosphate + H+  (extracellular space)
   Genes: k141_466_61 or k141_744_34

4. Glycerophosphodiester phosphodiesterase (Glycerophosphoethanolamine)
   Glycerophosphoglycerol + H2O → Glycerol 3-phosphate + Glycerol + H+  (extracellular space)
   Genes: k141_466_61 or k141_744_34

5. Glycerophosphodiester phosphodiesterase (Glycerophosphoserine)
   Glycerophosphoserine + H2O → Glycerol 3-phosphate + H+ + L-Serine  (extracellular space)
   Genes: k141_466_61 or k141_744_34

6. Glycerophosphodiester phosphodiesterase (Glycerophosphoglycerol)
   Glycerophosphoglycerol [extracellular space] + H2O [cytosol] → Glycerol 3-phosphate [cytosol] + Glycerol [cytosol] + H+ [cytosol]
   Genes: k141_466_61 or k141_744_34

7. Glycerol kinase (reversible)
   ATP + Glycerol → ADP + Glycerol 3-phosphate + H+  (cytosol)
   Genes: k141_29_47

8. NAD diphosphatase, peroxisomal
   H2O + Nicotinamide adenine dinucleotide ⇌ AMP + NMN + 2 H+  (cytosol)
   Genes: k141_466_279

Genes: k141_578_11, k141_134_4, k141_196_18, k141_29_47, k141_466_61, k141_744_34, k141_466_279

Subsystem: Lipid Metabolism